panLactobacillus_iners (korem-lab/pymgpipe): Purine synthesis
Organism: an organism or community that the file does not name
3 reactions.

- N6-(1,2-Dicarboxyethyl)-AMP <=> AMP + Fumarate in the cytosol. adenylsuccinate lyase (EC 4.3.2.2), no gene assigned.
- (S)-2-[5-Amino-1-(5-phospho-D-ribosyl)imidazole-4-carboxamido]succinate <=> 5-Amino-1-(5-Phospho-D-ribosyl)imidazole-4-carboxamide + Fumarate in the cytosol. adenylosuccinate lyase (EC 4.3.2.2), no gene assigned.
- ATP + 2-(Formamido)-N1-(5-phospho-D-ribosyl)acetamidine => ADP + 5-amino-1-(5-phospho-D-ribosyl)imidazole + 2 H+ + phosphate in the cytosol. phosphoribosylaminoimidazole synthase (EC 6.3.3.1), no gene assigned.